AGORA2 Escherichia coli 3 2608: Exchange/demand reaction
Organism: Escherichia coli 3 2608
581 reactions and 116 genes.

reaction | equation | compartment | EC | gene rule | PMID
DM_atp_c_: Demand for ATP, Cytosolic | ATP + H2O -> ADP + H+ + phosphate | cytosol | - | - | -
dreplication: DNA replication | -> DNA replication | cytosol | - | EC32608_RS08755 and (EC32608_RS22355 or WP_001298801.1) and unknown genes and (EC32608_RS17250 or WP_001281242.1) and (WP_000126697.1 or EC32608_RS07465 or EC32608_RS0228045) and (EC32608_RS09325 or WP_000072067.1) and unknown gene and EC32608_RS08135 and (WP_000761829.1 or WP_000761784.1 or EC32608_RS12455 or WP_000918827.1) and EC32608_RS24380 and unknown gene and EC32608_RS04620 and EC32608_RS16450 and EC32608_RS12625 and unknown gene and (WP_000059111.1 or EC32608_RS09310) and EC32608_RS02320 and EC32608_RS0227610 and EC32608_RS09315 and unknown genes and EC32608_RS12660 | -
pbiosynthesis: Protein biosynthesis | -> Protein biosynthesis | cytosol | - | EC32608_RS11295 and EC32608_RS11250 and EC32608_RS11255 and EC32608_RS20170 and EC32608_RS10040 and EC32608_RS11660 and EC32608_RS06430 and EC32608_RS11290 and EC32608_RS04600 and EC32608_RS09305 and EC32608_RS11240 and EC32608_RS11850 and EC32608_RS11225 and EC32608_RS03025 and EC32608_RS11300 and EC32608_RS12460 and EC32608_RS11350 and EC32608_RS11855 and EC32608_RS07860 and unknown gene and EC32608_RS20180 and EC32608_RS11285 and EC32608_RS20185 and EC32608_RS11305 and EC32608_RS10985 and EC32608_RS11190 and EC32608_RS02310 and EC32608_RS07870 and EC32608_RS20175 and EC32608_RS11275 and EC32608_RS20565 and EC32608_RS11655 and unknown gene and EC32608_RS16515 and EC32608_RS06130 and (EC32608_RS23735 or EC32608_RS04135 or EC32608_RS08130) and EC32608_RS20165 and EC32608_RS17790 and EC32608_RS10035 and EC32608_RS11195 and EC32608_RS09650 and EC32608_RS06440 and unknown gene and EC32608_RS14985 and EC32608_RS0227485 and EC32608_RS06435 and unknown gene and (EC32608_RS13890 or EC32608_RS07110) and EC32608_RS19410 and EC32608_RS11340 and EC32608_RS11325 and EC32608_RS07865 and EC32608_RS11310 and EC32608_RS11230 and EC32608_RS25045 and EC32608_RS11360 and EC32608_RS15525 and EC32608_RS11280 and (WP_000004454.1 or EC32608_RS11395) and EC32608_RS11345 and EC32608_RS11235 and EC32608_RS05380 and EC32608_RS0225480 and EC32608_RS00785 and EC32608_RS11320 and EC32608_RS15540 and EC32608_RS11270 and EC32608_RS0227025 and (EC32608_RS11335 or EC32608_RS04140) and EC32608_RS11260 and EC32608_RS19460 and EC32608_RS09655 and EC32608_RS04695 and EC32608_RS15975 and EC32608_RS11245 and EC32608_RS11315 and EC32608_RS11265 | -
rtranscription: RNA transcription | -> RNA transcription | cytosol | - | unknown gene and (EC32608_RS12450 or WP_000437371.1) and EC32608_RS07855 and EC32608_RS16815 and EC32608_RS15535 and (WP_001031057.1 or EC32608_RS11935) and EC32608_RS07850 and unknown gene and (EC32608_RS09300 or WP_000239730.1) and EC32608_RS15730 and EC32608_RS12505 and EC32608_RS11355 and unknown gene | -
Boundary reactions, cytosol, leaves the system: 4-Hydroxy-benzyl alcohol; 5-deoxyribose; 5-Methylthio-D-ribose; S-Adenosyl-4-methylthio-2-oxobutanoate; glycolaldehyde; Hydroquinone; Sodium; Biotin; 5-Deoxyadenosine; glycine betaine; KDO(2)-lipid IV(A) with laurate; [ThiS protein].
Boundary reactions, cytosol, both ways: 4,5-dihydroxy-2,3-pentanedione; Produced biomass; Peptidoglycan polymer (n-1 subunits); 5,6-Dimethylbenzimidazole; Sulfur; Thiocarboxy-[ThiS protein].
Boundary reactions, extracellular space, both ways: 1,5-Diaminopentane; 1-hydroxy S-ibuprofen; 1-hydroxy S-ibuprofen-glucuronide; 1-OH-midazolam-glucuronide; 1-OH-midazolam; 2-Dehydro-3-deoxy-D-gluconate; 2-Demethylmenaquinone 8; 2-hydroxy-atorvastatin-acid / ortho-hydroxy-atorvastatin acid; 2-hydroxy-atorvastatin-acyl-glucuronide; 2-hydroxy-atorvastatin-lactone / ortho-hydroxy-atorvastatin lactone; 2-hydroxy-atorvastatin-lactone-glucuronide; 2-hydroxy-S-ibuprofen; 2-hydroxy S-ibuprofen-glucuronide; 2-Hydroxyphenylacetate; 2-Oxobutanoate; 2-Hydroxycarbamazepine; 2-Hydroxy Carbamazepine Glucuronide; 2-Hydroxymetronidazole; 2-Hydroxymetronidazole Glucuronide; (3,4-dihydroxyphenyl)acetate; L-dopa; 3-hydroxy S-ibuprofen; 3-hydroxy S-ibuprofen-glucuronide; 3-Hydroxyphenylacetate; 3-methoxy-acetaminophen; 3-Hydroxycarbamazepine; 3-Hydroxy Carbamazepine Glucuronide; 3-Hydroxydesloratadine; 3-Hydroxydesloratadine Glucuronide; 3-Hydroxy N-Desethylamiodarone (3-Hydroxy_MDEA) (M8); 3-Hydroxy N-Desethylamiodarone Glucuronide (3-Hydroxy_MDEA_Glc) (M15); 3-Hydroxymorphinan; 3-Hydroxymorphinan O-Glucuronide; 4-Aminobutanoate; 4-Aminobenzoate; 4-Dehydroxytempol; 4-Dehydroxytempol 1-O-Glucuronide; 4-OH-midazolam-glucuronide; (4-hydroxyphenyl)acetaldehyde; 4-Hydroxydiclofenac; 4-Hydroxydiclofenac Glucuronide; 4-Hydroxybenzyl Ketoprofen; 4-Hydroxybenzyl Ketoprofen Glucuronide; 4-Hydroxy Levamisole (M1); 4-Hydroxy Levamisole Glucuronide; 4-Hydroxymethamphetamine; 4-Hydroxymethamphetamine Glucuronide; 4-Hydroxypropanolol; 4-Hydroxypropranolol Glucuronide; 4-Hydroxytriazolam; 4-Hydroxy Triazolam Glucuronide; 4-Hydroxyvoriconazole; 4-Hydroxyvoriconazole Glucuronide; 4-OH-midazolam; 5-Fluorouracil; 5-Methyltetrahydrofolate; 5-Hydroxy-Sulfapyridine; 5-Hydroxy-Sulfapyridine-O-Glucuronide; 5-hydroxy-fluvastatin; 5-hydroxy-fluvastatin-glucuronide; 6-beta-OH-gliclazide; 6-beta-OH-gliclazide-glucuronide; 6-hydroxy-fluvastatin; 6-hydroxy-fluvastatin-glucuronide; 7-Aminoclonazepam; 7-beta-OH-gliclazide; 7-beta-OH-gliclazide-glucuronide; 7-Dehydrochenodeoxycholate; 3alpha,12alpha-Dihydroxy-7-oxo-5beta-cholanate; 7-hydroxy-Efavirenz; 7-hydroxy-Efavirenz Glucuronide; 8,14-Dihydroxyefavirenz; 8,14-Dihydroxyefavirenz Glucuronide; 8-hydroxy-Efavirenz; 8-hydroxy-Efavirenz Glucuronide; chenodeoxycholate; L-cysteate(1-); N-Hydroxylated Phenacetin; N-Hydroxylated Phenacetin Glucuronide; R-6-Hydroxywarfarin; R-6-Hydroxywarfarin Glucuronate; R-7-Hydroxywarfarin; R-7-Hydroxy Warfarin Glucuronate; R-8-Hydroxywarfarin; R-8-Hydroxywarfarin Glucuronate; S-4-Hydroxywarfarin; S-4-Hydroxywarfarin Glucuronate; S-6-Hydroxywarfarin; S-6-Hydroxywarfarin Glucuronate; Acetate; Acetyl 4-Aminobenzoylglycine; Acetyl 4-Aminobenzoylglycine Glucuronide; Acetaldehyde; N-acetyl-D-glucosamine; acetaminophen/ paracetamol; Acetaminophen Glucuronide; Acetaminophen glucuronide; Adenosine; Adenosylcobalamin; 2-Oxoglutarate; D-alanine; L-alanine; L-alanyl-L-aspartate; L-alanyl-L-glutamine; L-alanyl-L-glutamate; L-alanylglycine; L-alanyl-L-histidine; L-alanyl-L-leucine; L-alanyl-L-threonine; Allantoin; 4-Hydroxyalprazolam; 4-Hydroxyalprazolam Glucuronide; Alpha-Hydroxyalprazolam; Alpha-Hydroxyalprazolam Glucuronide; Desmethylalfentanil (AM14); Desmethylalfentanil Glucuronide (AM14 Glucuronide); AM1c (cyclosporine); AM1c-glucuronide (cyclosporine); N-(4-Hydroxyphenyl)Propanamide (AM5); N-(4-Hydroxyphenyl)Propanamide Glucuronide (AM5 Glucuronide); Desmethylnoralfentanil (AM6); Desmethylnoralfentanil Glucuronide (AM6 Glucuronide); Amiodarone; Carboxylamiodarone (M12); Carboxylamiodarone Glucuronide (M19); Amiodarone Glucuronide (M16); 4-Aminobenzoylglycine; 4-Aminobenzoylglycine Glucuronide; Oxidation Product Of M3 M6; Amantadine M6 Glucuronide; 7-Amino Nitrozepam; L-arabinose; Arbutin; L-arginine; L-asparagine; arsenite; arsenate; L-aspartate; atorvastatin-acid; atorvastatin-acyl-glucuronide / G2; atorvastatin-ether-glucuronide -G1; atorvastatin-lactone; atorvastatin-lactone-ether-glucuronide / G3; (Bis-(P-Hydroxyphenyl)-Pyridyl-2-Methane; Bis-(P-Hydroxy-Phenyl)-Pyridyl-2-Methane Glucuronide; BILR 355; BILR M10; BILR M12; BILR M14; BILR M15.
Boundary reactions, extracellular space, both ways: BILR M16; BILR M7; Bosentan; Bosentan Glucuronide; Biotin; butanesulfonate; benzoate; Benzoic Acid Glucuronide; Benzamide; calcium(2+); S-carboxy ibuprofen; S-carboxy ibuprofen glucuronide; Cob(I)alamin; Cob(II)alamin; Carbamazepine; Carbamazepine Glucuronide; Cadmium; CD6168; CD6168 Glucuronide; cellobiose; L-cysteinylglycine; Chloramphenicol; Chloramphenicol 3-Glucuronide; Choline; Cholate; Citrate; Chloride; Celecoxib; Carboxycelecoxib; Carboxycelecoxib Glucuronide; Celecoxib Glucuronide; Clopidogrel Carboxylic Acid; Clopidogrel Acyl-Beta-D-Glucuronide; Carbon dioxide; Co2+; L-Carnitine; cerivastatin-M1; cerivastatin-M23; cytosine; crotonobetaine; Cu2+; cerivastatin-M1-glucuronide; cerivastatin-M23-glucuronide; Cyanate; Cytidine; Clonazepam; Deaminated Amiodarone (M5); Deaminated Amiodarone Glucuronide (M14); 2-deoxyadenosine; Diclofenac; Diclofenac Acyl Glucuronide; deoxycholic acid; Deoxycytidine; Di-N-Desethylamiodarone (DDEA); Di-N-Desethylamiodarone Glucuronide Conjugate (DDEA_Glc); Desmethylastemizole; Desmethylastemozole Glucuronide; Gemcitabine; 2,2-Difluorodeoxyuridine; glycochenodeoxycholate; Deoxyguanosine; 2,3-dihydroxicinnamic acid; 3-(2,3-Dihydroxyphenyl)propanoate; Digoxin; Digoxin 16-Glucuronide; Deoxyinosine; Deleobuvir; Deleobuvir Glucuronide; Dimethylamine; Dimethyl sulfide; Dimethyl sulfoxide; 5-O-Desmethyl Donepezil; 6-O-Desmethyldonepezil; Donepezil Metabolite M11; Donepezil Metabolite M12; Donepezil Metabolite M13; Donepezil Metabolite M14; Donepezil Metabolite M9; Etravarine Dihydroxylated (M4, M5, M6); Etravarine Dihydroxylated Glucuronide; Dihydroxyvoriconazole; Dihydroxyvoriconazole Glucuronide; Dopamine; 2-deoxy-D-ribose; Deoxyuridine; Dextrorphan; Dextrorphan O-Glucuronide; Efavirenz; Efavirenz Glucuronide; Eltrombopag; Eltrombopag Glucuronide (M2); Eltrombopag M3 (Glucuronide Conjugate); Eltrombopag M4 (Glucuronide Conjugate); Estradiol c; 17beta-estradiol 3-glucosiduronic acid; Estriol c; 16-Glucuronide-estriol; Estrone cytosol; estrone 3-glucosiduronic acid; Ethanolamine; ethanesulfonate; Ethanol; Ezetimibe; Ezetimibe Glucuronide; formaldehyde; 5-Fluorocytosine; Fe2+; Fe3+; Ferrichrome; Folate; Formate; D-Fructose; D-Fructuronate; L-Fucose 1-phosphate; Fumarate; fluvastatin; fluvstatin-glucuronide; des-isopropyl-dihydro-fluvastatin-tetranor; des-isopropyl-dihydro-fluvastatin-tetranor-glucuronide; D-Glucose 6-phosphate; D-Galactose; D-Galactarate; D-Galactonate; galactitol; D-Galacturonate; D-Glucosamine; gamma-butyrobetaine; glycocholate; glucuronide-conjugate of 3-methoxy-acetaminophen; D-glucose; D-gluconate; D-glucarate(2-); D-glucuronate; L-glutamine; Galantamine; Galantamine Glucuronide; L-glutamate; Glycine; Glycyl-L-asparagine; Glycyl-L-aspartate; glycine betaine; Glycerol; Glycerol 3-phosphate; glycolate; Gly-Cys; Glycyl-L-glutamine; Glycyl-L-glutamate; Glycylleucine; Glycyl-L-methionine; Glycylphenylalanine.
Boundary reactions, extracellular space, both ways: Glycylproline; Glycyl-L-tyrosine; Gemfibrozil; Gemfibrozil 1-O-Beta-Glucuronide; Gemfibrozil M1 (4-Ring Hydroxylated Metabolite); Gemfibrozil M2 (Benzyl Alcohol Metabolite); Gemfibrozil M3 (Benzoic Acid Metabolite); M3 Glucuronide; M2 Glucuronide; M1 Glucuronide; Guanosine; glucuronide-thiomethyl-acetaminophen conjugate; proton; Hydrogen; Water; Hexadecanoate (n-C16:0); hexanesulfonate; Hg2+; L-histidine; Hesperetin; Hesperetin 3,7-Diglucuronide; Hesperetin 3-O-Glucuronide (Aglycone Of Hesperidin); Hesperetin 3-O-Sulfate; Hesperetin 3-O-Glucuronide 7-Sulfate; Hesperetin 7-O-Glucuronide (Aglycone Of Hesperidin); Hesperetin 7-O-Sulfate; Hesperetin 7-O-Glucuronide 3-Sulfate; Hypoxanthine; ibuprofen-S; ibuprofen acyl glucuronide; L-Idonate; L-isoleucine; Indomethacin; Indomethacin Glucuronide; indole-3-acetate; Indole; Inosine; Indinavir; Indanyl Glucuronide M1; Isethionic acid; Isosorbide 5-Mononitrate; Isosorbide 5-Mononitrate 2-Beta-D-Glucuronide; potassium; Ketoprofen (2-(3-Benzoylphenyl)Propionic Acid); Ketoprofen Glucuronide; D-lactate; L-lactate; Lactulose; Lactose; L-leucine; Losartan-E3174/ losartan-M6; Losartan; Losartan-N1-glucuronide; Losartan-M4 (glucuronide derivative); Losartan-N2-glucuronide / Losartan-M7; L-lysine; L-malate; Maltose; Maltohexaose; maltotriose; D-Mannose; D-Mannose 6-phosphate; mannotriose (beta-1,4); Midazolam; Midazolam Glucuronide; Midazolam-Glucuronide; Melibiose; methanol; D-Methionine; L-methionine; L-methionyl-L-alanine; L-methionine-R-sulfoxide; L-Methionine Sulfoxide; magnesium; Misonidazole; Misonidazole Glucuronide; Mn2+; D-Mannitol; 3-(n-Morpholino)Propanesulfonic Acid; Menaquinone 7; Menaquinone 8; Morphine; Morphine 3-Glucuronide; Morphine 6-Glucuronide; methanesulfonate; Metronidazole; Metronidazole Beta-D-Glucuronide; Sodium; Nicotinate; Nicotinamide; Nitrosochloramphenicol; Ammonium; NMN; Nitrite; Nitrate; Nisoldipine (M5); Nisoldipine (M5) Glucuronide; Norverapamil; Norverapamil Glucuronide; Nitrazepam, Benzalin, Neozepam; O2; octadecanoate (n-C18:0); O-Desmethylepigalantamine; O-Desmethylepigalantamine Glucuronide; O-Desmethylgalantamine; O-Desmethylgalantamine Glucuronide; Etravarine Monohydroxylated (M1, M2, M3); Etravarine Monohydroxylated Glucuronide (M7); P-Hydroxyphenobarbital; Phenobarbital O-Glucuronide; Ornithine; oxalate(2-); phenylacetate; Lead; p-Cresol; L-phenylalanine; Protoheme; p-hydroxyphenylpropionic acid; 3-(3-Hydroxyphenyl)Propionate Glucuronide; Phenacetin Glucuronide; hydrogenphosphate; Pimelate; (R)-Pantothenate; Propionate; Diphosphate; Phenylpropanoate; L-proline; Probenecid; Probenecid Acyl Beta-D-Glucuronide; Prontosil; Prontosil Glucuronide; Propranolol; Propranolol Glucuronide; Paroxetine Mi; Paroxetine Mii; Paroxetine Mii Glucuronide; Paroxetine Mi Glucuronide; Putrescine; pitavastatin; pitavastatin-glucuronide; pravastatin; pravastatin glucuronide; Pyridoxamine; Pyridoxal; Pyridoxine; R406; Lactam N-Glucuronide Of R406; R529; Glucuronide R529; R788 (Fostamatinib).
Boundary reactions, extracellular space, both ways: Regorafenib; regorafenib-N-ß-glucuronide; Repaglinide; Repaglinide Acyl-Beta-D-Glucuronide; D-ribose; Riboflavin; L-Rhamnose; SKF 104557 (N-Despropyl Ropinirole); SKF 104557 Carbamyl Glucuronide; SKF 96990; SKF 96990 Glucuronide; Hydroxy Ropinirole; SKF 89124 Glucuronide; rosuvastatin; rosuvastatin-glucuronide; Salicin; Sb-611855 (Intermediate Of M3); Sb_Y (Intermediate Of M4); D-glucitol; SCH 488128; SCH 57871; SCH 57871 Glucuronide; selenate; selenite; D-serine; L-serine; Nw 1689 (N-Dealkylated Safinamide); Nw 1689 Acyl Glucuronide; Sulfathiazole; Sulfathiazole Glucuronide; Siroheme; simvastatin-acyl-glucuronide; 2-Sulfamoylacetylphenol; 2-Sulfamoylacetylphenol Glucuronide; simvastatin dihydroxy acid form; SN-38; SN38 glucuronide; sulfate; Spermidine; Sulfinpyrazone; Sulfinpyrazone Glucuronide; Sulfinpyrazone Sulfone; Sulfinpyrazone Sulfone Glucuronide; Sitagliptin; Sitagliptin M3 (Ether Glucuronide Conjugate Of A Hydroxylated Derivative); Sitagliptin M4 (N-Carbomyl Glucuronide Conjugate); Stachyose; Succinate; Sucrose; sulfoacetate; D-Tagaturonate; N-(2-Methyl-3-Chlorophenyl)-Anthranilic Acid; Taurine; taurocholate; taurochenodeoxycholate; Taurodeoxycholic acid; Troglitazone; Troglitazone Glucuronide; 5,6,7,8-Tetrahydrofolate; Thiamin; L-threonine; thiomethyl-sulphoxide-conjugate-acetaminophen; Thymidine; Tolfenamic Acid; Tolfenamic Acid 1A; Tolfenamic Acid 1B; Tolfenamic Acid 1X; Tolfenamic Acid 2; Tolfenamic Acid 2A; Tolfenamic Acid 3; Tolfenamic Acid 4; N-(2-Hydroxymethyl-3-Chlorophenyl)-Anthranilic Acid; N-(2-Hydroxymethyl-3-Chloro-4-Hydroxyphenyl)-Anthranilic Acid; N-(2-Formyl-3-Chlorophenyl) Anthranilic Acid; N-(2-Methyl-3- Chloro-4-Hydroxyphenyl)-Anthranilic Acid; Tolfenamic Acid M4A; N-(2-Methyl-3-Chloro-5-Hydroxyphenyl)-Anthranilic Acid; Tolfenamic Acid M5A; Tolfenamic Acid M5B; N-(2-Carboxy-3-Chlorophenyl)-Anthranilic Acid; N-(2-Methyl-3-Chloro-4-Metoxyphenyl)-Anthranilic Acid; Telmisartan; Telmisartan Glucuronide; trimethylamine; thiomethyl-conjugate-acetaminophen; Trimethylamine N-oxide; Tolcapone; Tolcapone N-Acetyl Amino Metabolite; Tolcapone N-Acetyl Amino Glucuronide; Tolcapone Amine Derivative; Tolcapone Amine Glucuronide; Tolcapone 3-Beta-D-Glucuronide; Tempol 1-O-Glucuronide And 4-O-Glucoside; Tempol 4-O-Glucoside; Tempol 4-O-Glucuronide; Tempol Hydroxylamine; Trehalose; L-tryptophan; thiomethyl-sulphoxide-acetaminophen-glucuronide; thiosulfate(2-); tetradecanoate (n-C14:0); L-tyrosine; uracil; Uridine; L-valine; Xanthine; xanthosine; aldehydo-D-xylose; Zinc.

Genes: EC32608_RS08755, EC32608_RS22355, WP_001298801.1, EC32608_RS17250, WP_001281242.1, WP_000126697.1, EC32608_RS07465, EC32608_RS0228045, EC32608_RS09325, WP_000072067.1, EC32608_RS08135, WP_000761829.1, WP_000761784.1, EC32608_RS12455, WP_000918827.1, EC32608_RS24380, EC32608_RS04620, EC32608_RS16450, EC32608_RS12625, WP_000059111.1, EC32608_RS09310, EC32608_RS02320, EC32608_RS0227610, EC32608_RS09315, EC32608_RS12660, EC32608_RS11295, EC32608_RS11250, EC32608_RS11255, EC32608_RS20170, EC32608_RS10040, EC32608_RS11660, EC32608_RS06430, EC32608_RS11290, EC32608_RS04600, EC32608_RS09305, EC32608_RS11240, EC32608_RS11850, EC32608_RS11225, EC32608_RS03025, EC32608_RS11300, EC32608_RS12460, EC32608_RS11350, EC32608_RS11855, EC32608_RS07860, EC32608_RS20180, EC32608_RS11285, EC32608_RS20185, EC32608_RS11305, EC32608_RS10985, EC32608_RS11190, EC32608_RS02310, EC32608_RS07870, EC32608_RS20175, EC32608_RS11275, EC32608_RS20565, EC32608_RS11655, EC32608_RS16515, EC32608_RS06130, EC32608_RS23735, EC32608_RS04135, EC32608_RS08130, EC32608_RS20165, EC32608_RS17790, EC32608_RS10035, EC32608_RS11195, EC32608_RS09650, EC32608_RS06440, EC32608_RS14985, EC32608_RS0227485, EC32608_RS06435, EC32608_RS13890, EC32608_RS07110, EC32608_RS19410, EC32608_RS11340, EC32608_RS11325, EC32608_RS07865, EC32608_RS11310, EC32608_RS11230, EC32608_RS25045, EC32608_RS11360, EC32608_RS15525, EC32608_RS11280, WP_000004454.1, EC32608_RS11395, EC32608_RS11345, EC32608_RS11235, EC32608_RS05380, EC32608_RS0225480, EC32608_RS00785, EC32608_RS11320, EC32608_RS15540, EC32608_RS11270, EC32608_RS0227025, EC32608_RS11335, EC32608_RS04140, EC32608_RS11260, EC32608_RS19460, EC32608_RS09655, EC32608_RS04695, EC32608_RS15975, EC32608_RS11245, EC32608_RS11315, EC32608_RS11265, EC32608_RS12450, WP_000437371.1, EC32608_RS07855, EC32608_RS16815, EC32608_RS15535, WP_001031057.1, EC32608_RS11935, EC32608_RS07850, EC32608_RS09300, WP_000239730.1, EC32608_RS15730, EC32608_RS12505, EC32608_RS11355